# Metabolic pathways - Methanosarcina thermophila CHTI-55 (part 5 of 5)
KEGG pathway mthe01100
Organism: Methanosarcina thermophila CHTI-55 (Prokaryotes > Archaea > Methanobacteriota > Methanosarcina)
Projected from a reference pathway through KEGG orthologs, so not all of it need apply to this organism.

Further reactions:
- dATP <=> dADP. dATP + Pyruvate <=> dADP + Phosphoenolpyruvate (R01138, EC 2.7.1.40). Catalysed by pyruvate kinase: MSTHC_0966.
- dADP <=> dAMP. ATP + dAMP <=> ADP + dADP (R01547, EC 2.7.4.3). Catalysed by adenylate kinase: MSTHC_2162; adenylate kinase: MSTHC_0888.
- dAMP <=> Deoxyadenosine. dAMP + H2O <=> Deoxyadenosine + Orthophosphate (R02088, EC 3.1.3.5). Catalysed by 5'/3'-nucleotidase: MSTHC_1394.
- ATP <=> dATP. ATP + Formate <=> dATP + CO2 + H2O (R11634, EC 1.1.98.6). Catalysed by ribonucleoside-triphosphate reductase (formate): MSTHC_1416.
- Sulfite <=> Hydrogen sulfide. Sulfite + 3 NADH + 3 H+ <=> Hydrogen sulfide + 3 NAD+ + 3 H2O (R10146). Catalysed by anaerobic sulfite reductase subunit C: MSTHC_2476.
- 1-(5'-Phosphoribosyl)-5-amino-4-imidazolecarboxamide <=> 5-Amino-4-imidazolecarboxyamide. 1-(5'-Phosphoribosyl)-5-amino-4-imidazolecarboxamide + Diphosphate <=> 5-Amino-4-imidazolecarboxyamide + 5-Phospho-alpha-D-ribose 1-diphosphate (R04378, EC 2.4.2.7). Catalysed by adenine phosphoribosyltransferase: MSTHC_1887.
- IMP <=> Inosine. ATP + Inosine <=> ADP + IMP (R01131, EC 2.7.1.73). Catalysed by nucleoside kinase: MSTHC_2425.
- 2-Oxobutanoate <=> Propanoyl-CoA. 2 Oxidized ferredoxin + 2-Oxobutanoate + CoA <=> 2 Reduced ferredoxin + Propanoyl-CoA + CO2 + 2 H+ (R01199, EC 1.2.7.1). Catalysed by pyruvate ferredoxin oxidoreductase alpha subunit: MSTHC_1443; pyruvate ferredoxin oxidoreductase beta subunit: MSTHC_1444, MSTHC_2509; pyruvate ferredoxin oxidoreductase delta subunit: MSTHC_1442; pyruvate ferredoxin oxidoreductase gamma subunit: MSTHC_1441.
- (S)-3-Methyl-2-oxopentanoic acid <=> (S)-2-Methylbutanoyl-CoA. (S)-3-Methyl-2-oxopentanoic acid + CoA + 2 Oxidized ferredoxin <=> (S)-2-Methylbutanoyl-CoA + CO2 + 2 Reduced ferredoxin + H+ (R08567, EC 1.2.7.7). Catalysed by 2-oxoisovalerate ferredoxin oxidoreductase alpha subunit: MSTHC_2446; 2-oxoisovalerate ferredoxin oxidoreductase beta subunit: MSTHC_2447; 2-oxoisovalerate ferredoxin oxidoreductase delta subunit: MSTHC_2445.
- D-Fructose <=> D-Fructose 6-phosphate. ATP + D-Fructose <=> ADP + D-Fructose 6-phosphate (R00760, EC 2.7.1.4). Catalysed by fructokinase: MSTHC_0266.
- D-Fructose 1-phosphate <=> Glycerone phosphate. D-Fructose 1-phosphate <=> Glycerone phosphate + D-Glyceraldehyde (R02568, EC 4.1.2.13). Catalysed by fructose-bisphosphate aldolase / 6-deoxy-5-ketofructose 1-phosphate synthase: MSTHC_0965; fructose-bisphosphate aldolase / 2-amino-3,7-dideoxy-D-threo-hept-6-ulosonate synthase: MSTHC_1138, MSTHC_1506.
- D-Fructose 1-phosphate <=> 6-Deoxy-5-ketofructose 1-phosphate. Methylglyoxal + D-Fructose 1-phosphate <=> D-Glyceraldehyde + 6-Deoxy-5-ketofructose 1-phosphate (R10050, EC 2.2.1.11). Catalysed by fructose-bisphosphate aldolase / 6-deoxy-5-ketofructose 1-phosphate synthase: MSTHC_0965.
- beta-D-Glucose <=> beta-D-Glucose 6-phosphate. beta-D-Glucose + ADP <=> beta-D-Glucose 6-phosphate + AMP (R09086, EC 2.7.1.147). Catalysed by ADP-dependent phosphofructokinase/glucokinase: MSTHC_2246, MSTHC_2247.
- CTP <=> CMP. CTP + H2O <=> CMP + Diphosphate (R00515, EC 3.6.1.-). Catalysed by nucleoside triphosphate pyrophosphatase: MSTHC_1910.
- CMP <=> Cytidine. CMP + H2O <=> Cytidine + Orthophosphate (R00511, EC 3.1.3.5). Catalysed by 5'/3'-nucleotidase: MSTHC_1394.
- CMP <=> Cytidine. ATP + Cytidine <=> ADP + CMP (R00513, EC 2.7.1.213). Catalysed by nucleoside kinase: MSTHC_2425.
- CDP <=> CMP. ATP + CMP <=> ADP + CDP (R00512, EC 2.7.4.25). Catalysed by CMP/dCMP kinase: MSTHC_2165.
- dUDP <=> dUMP. ATP + dUMP <=> ADP + dUDP (R02098, EC 2.7.4.9). Catalysed by dTMP kinase: MSTHC_1568.
- dUMP <=> dCMP. dCMP + H2O <=> dUMP + Ammonia (R01663, EC 3.5.4.12). Catalysed by dCMP deaminase: MSTHC_1364.
- dUTP <=> UTP. UTP + Formate <=> dUTP + CO2 + H2O (R11635, EC 1.1.98.6). Catalysed by ribonucleoside-triphosphate reductase (formate): MSTHC_1416.
- CTP <=> dCTP. CTP + Formate <=> dCTP + CO2 + H2O (R11636, EC 1.1.98.6). Catalysed by ribonucleoside-triphosphate reductase (formate): MSTHC_1416.
- L-Lysine <=> (2R,3R)-3-Methylornithine (R10010, EC 5.4.99.58). Catalysed by methylornithine synthase: MSTHC_1350.
- (2R,3R)-3-Methylornithine <=> (2R,3R)-3-Methylornithinyl-N6-lysine. L-Lysine + (2R,3R)-3-Methylornithine + ATP <=> (2R,3R)-3-Methylornithinyl-N6-lysine + Products of ATP breakdown (R10011, EC 6.3.2.59). Catalysed by 3-methylornithine--L-lysine ligase: MSTHC_1351.
- (2R,3R)-3-Methylornithinyl-N6-lysine <=> (2R,3R)-3-Methylglutamyl-5-semialdehyde-N6-lysine. (2R,3R)-3-Methylornithinyl-N6-lysine + NAD+ + H2O <=> (2R,3R)-3-Methylglutamyl-5-semialdehyde-N6-lysine + Ammonia + NADH + H+ (R10012, EC 1.4.1.-). Catalysed by 3-methylornithyl-N6-L-lysine dehydrogenase: MSTHC_1352.
- L-Serine <=> 5,10-Methylenetetrahydromethanopterin. L-Serine + 5,6,7,8-Tetrahydromethanopterin <=> 5,10-Methylenetetrahydromethanopterin + Glycine + H2O (R09099, EC 2.1.2.1). Catalysed by glycine hydroxymethyltransferase: MSTHC_2221.
- Uroporphyrinogen I <=> Coproporphyrinogen I. Uroporphyrinogen I <=> Coproporphyrinogen I + 4 CO2 (R04972, EC 4.1.1.37). Catalysed by uroporphyrinogen decarboxylase: MSTHC_2029.
- Protoporphyrin <=> Magnesium protoporphyrin. ATP + Protoporphyrin + Magnesium cation + H2O <=> ADP + Orthophosphate + Magnesium protoporphyrin + 2 H+ (R03877, EC 6.6.1.1). Catalysed by magnesium chelatase subunit D: MSTHC_2045.
- Hydroxyproline <=> L-1-Pyrroline-3-hydroxy-5-carboxylate. Hydroxyproline + NAD+ <=> L-1-Pyrroline-3-hydroxy-5-carboxylate + NADH + H+ (R03291, EC 1.5.1.2). Catalysed by pyrroline-5-carboxylate reductase: MSTHC_1853.
- Hydroxyproline <=> L-1-Pyrroline-3-hydroxy-5-carboxylate. Hydroxyproline + NADP+ <=> L-1-Pyrroline-3-hydroxy-5-carboxylate + NADPH + H+ (R03293, EC 1.5.1.2). Catalysed by pyrroline-5-carboxylate reductase: MSTHC_1853.
- alpha-D-Ribose 1-phosphate <=> D-Ribose 5-phosphate (R01057, EC 5.4.2.2). Catalysed by phosphomannomutase / phosphoglucomutase: MSTHC_1242.
- UMP <=> UTP. UTP + H2O <=> UMP + Diphosphate (R00662, EC 3.6.1.-). Catalysed by nucleoside triphosphate pyrophosphatase: MSTHC_1910.
- UMP <=> Uridine. UMP + H2O <=> Uridine + Orthophosphate (R00963, EC 3.1.3.5). Catalysed by 5'/3'-nucleotidase: MSTHC_1394.
- Riboflavin <=> FMN. CTP + Riboflavin <=> CDP + FMN (R08574, EC 2.7.1.161). Catalysed by riboflavin kinase, archaea type: MSTHC_1203.
- Thiamin diphosphate <=> Thiamin monophosphate. Thiamin diphosphate + H2O <=> Thiamin monophosphate + Orthophosphate (R00615, EC 3.6.1.15, 3.6.1.-). Catalysed by nucleoside-triphosphatase: MSTHC_0065; ribosome biogenesis GTPase / thiamine phosphate phosphatase: MSTHC_0446.
- Thiamin diphosphate <=> Thiamin triphosphate. Thiamin diphosphate + ADP <=> Thiamin triphosphate + AMP (R11319, EC 2.7.4.3). Catalysed by adenylate kinase: MSTHC_2162.
- Inositol 1-phosphate <=> myo-Inositol. Inositol 1-phosphate + H2O <=> myo-Inositol + Orthophosphate (R01185, EC 3.1.3.25). Catalysed by myo-inositol-1(or 4)-monophosphatase: MSTHC_0291.
- Menaquinone <=> Menaquinol. Menaquinone + H+ + NADH <=> Menaquinol + NAD+ (R02964, EC 1.6.5.2). Catalysed by NAD(P)H dehydrogenase (quinone): MSTHC_1286; NAD(P)H dehydrogenase (quinone): MSTHC_0800.
- Links Ubiquinol and Ubiquinone. 2 Ubiquinol + Oxygen + 4 H+ <=> 2 Ubiquinone + 2 H2O + 4 H+ (R11325, EC 7.1.1.7). Catalysed by cytochrome bd ubiquinol oxidase subunit I: MSTHC_1832; cytochrome bd ubiquinol oxidase subunit II: MSTHC_1831.
- L-Aspartate 4-semialdehyde <=> L-Homocysteine. Hydrogen sulfide + L-Aspartate 4-semialdehyde + 2 Reduced ferredoxin + 2 H+ <=> L-Homocysteine + H2O + 2 Oxidized ferredoxin (R12505, EC 2.8.1.16). Catalysed by L-aspartate semialdehyde sulfurtransferase: MSTHC_0699; L-aspartate semialdehyde sulfurtransferase ferredoxin: MSTHC_0698.
- 2,5-Dioxopentanoate <=> 2-Oxoglutarate. 2,5-Dioxopentanoate + NAD+ + H2O <=> 2-Oxoglutarate + NADH + H+ (R11768, EC 1.2.1.-). Catalysed by alpha-ketoglutaric semialdehyde dehydrogenase: MSTHC_0340.
- Indolepyruvate <=> Indole-3-acetaldehyde. Indolepyruvate <=> Indole-3-acetaldehyde + CO2 (R01974, EC 4.1.1.74). Catalysed by indolepyruvate decarboxylase: MSTHC_1175.
- Phenylacetyl-CoA <=> Phenylacetic acid. Phenylacetyl-CoA + H2O <=> Phenylacetic acid + CoA (R09840, EC 3.1.2.-). Catalysed by acyl-CoA thioesterase: MSTHC_1898.
- Formylanthranilate <=> Anthranilate. Formylanthranilate + H2O <=> Formate + Anthranilate (R00988, EC 3.5.1.9). Catalysed by arylformamidase: MSTHC_0901.
- 3-Hydroxyanthranilate <=> Cinnavalininate. 2 3-Hydroxyanthranilate + 4 Oxygen <=> Cinnavalininate + 2 Superoxide + 2 Hydrogen peroxide + 2 H+ (R02670, EC 1.11.1.21, 1.11.1.6). Catalysed by catalase: MSTHC_0442, MSTHC_1989, MSTHC_2457; catalase-peroxidase: MSTHC_1494.
- Nicotinate D-ribonucleotide <=> Nicotinate. Nicotinate D-ribonucleotide + Diphosphate + ADP + Orthophosphate <=> Nicotinate + 5-Phospho-alpha-D-ribose 1-diphosphate + ATP + H2O + H+ (R01724, EC 6.3.4.21). Catalysed by nicotinate phosphoribosyltransferase: MSTHC_0130.
- Nicotinate D-ribonucleotide <=> Deamino-NAD+. Deamino-NAD+ + H2O <=> AMP + Nicotinate D-ribonucleotide (R03004, EC 3.6.1.22). Catalysed by NAD+ diphosphatase: MSTHC_0438.
- Nicotinate D-ribonucleotide <=> Nicotinate D-ribonucleoside. Nicotinate D-ribonucleotide + H2O <=> Nicotinate D-ribonucleoside + Orthophosphate (R03346, EC 3.1.3.5). Catalysed by 5'/3'-nucleotidase: MSTHC_1394.
- NAD+ <=> NADP+. ATP + NAD+ <=> ADP + NADP+ (R00104, EC 2.7.1.23). Catalysed by NAD+ kinase: MSTHC_0290.
- dGDP <=> dGTP. dGTP + Pyruvate <=> dGDP + Phosphoenolpyruvate (R01858, EC 2.7.1.40). Catalysed by pyruvate kinase: MSTHC_0966.
- dCDP <=> dCMP. ATP + dCMP <=> ADP + dCDP (R01665, EC 2.7.4.25). Catalysed by CMP/dCMP kinase: MSTHC_2165.
- 4-Methyl-2-oxopentanoate <=> 3-Methylbutanoyl-CoA. 4-Methyl-2-oxopentanoate + CoA + 2 Oxidized ferredoxin <=> 3-Methylbutanoyl-CoA + CO2 + 2 Reduced ferredoxin + H+ (R08566, EC 1.2.7.7). Catalysed by 2-oxoisovalerate ferredoxin oxidoreductase alpha subunit: MSTHC_2446; 2-oxoisovalerate ferredoxin oxidoreductase beta subunit: MSTHC_2447; 2-oxoisovalerate ferredoxin oxidoreductase delta subunit: MSTHC_2445.
- L-Alanine <=> Pyruvate. L-Alanine + NAD+ + H2O <=> Pyruvate + Ammonia + NADH + H+ (R00396, EC 1.4.1.1). Catalysed by alanine dehydrogenase: MSTHC_0580.
- Formylmethanofuran <=> Formate. Formylmethanofuran + H2O <=> Formate + Methanofuran (R08060, EC 1.2.7.12). Catalysed by formylmethanofuran dehydrogenase subunit A: MSTHC_1525, MSTHC_2015; formylmethanofuran dehydrogenase subunit B: MSTHC_0349, MSTHC_1522, MSTHC_2016; formylmethanofuran dehydrogenase subunit C: MSTHC_1524, MSTHC_2014; formylmethanofuran dehydrogenase subunit D: MSTHC_0350, MSTHC_1523, MSTHC_2017; 4Fe-4S ferredoxin: MSTHC_0345, MSTHC_1526; 4Fe-4S ferredoxin: MSTHC_0348, MSTHC_1050; formylmethanofuran dehydrogenase subunit E: MSTHC_1123, MSTHC_1527, MSTHC_2513.
- Links Coenzyme M + 5-Methyl-H4SPT and 2-(Methylthio)ethanesulfonate + Tetrahydrosarcinapterin. 5-Methyl-H4SPT + Coenzyme M + 2 Sodium cation(side 1) <=> Tetrahydrosarcinapterin + 2-(Methylthio)ethanesulfonate + 2 Sodium cation(side 2) (R12291, EC 7.2.1.4). Catalysed by tetrahydromethanopterin S-methyltransferase subunit A: MSTHC_0710, MSTHC_1265; tetrahydromethanopterin S-methyltransferase subunit B: MSTHC_1266; tetrahydromethanopterin S-methyltransferase subunit C: MSTHC_1267; tetrahydromethanopterin S-methyltransferase subunit D: MSTHC_1268; tetrahydromethanopterin S-methyltransferase subunit E: MSTHC_1269; tetrahydromethanopterin S-methyltransferase subunit F: MSTHC_1264; tetrahydromethanopterin S-methyltransferase subunit G: MSTHC_1263; tetrahydromethanopterin S-methyltransferase subunit H: MSTHC_0711, MSTHC_1262.
- L-Citrulline <=> L-Arginine. L-Arginine + H2O <=> L-Citrulline + Ammonia (R00552, EC 3.5.3.6). Catalysed by arginine deiminase: MSTHC_1976.
- Indole <=> L-Tryptophan. L-Serine + Indole <=> L-Tryptophan + H2O (R00674, EC 4.2.1.20). Catalysed by tryptophan synthase alpha chain: MSTHC_0210; tryptophan synthase beta chain: MSTHC_0209; tryptophan synthase beta chain: MSTHC_2206.
- O-Phospho-L-serine <=> L-Cysteine. O-Phospho-L-serine + Hydrogen sulfide <=> L-Cysteine + Orthophosphate (R07274, EC 2.5.1.47). Catalysed by cysteine synthase: MSTHC_0384.
- dTTP <=> dTMP. dTTP + H2O <=> dTMP + Diphosphate (R11323, EC 3.6.1.-). Catalysed by nucleoside triphosphate pyrophosphatase: MSTHC_1910.
- Thymidine <=> dTMP. dTMP + H2O <=> Thymidine + Orthophosphate (R01569, EC 3.1.3.5). Catalysed by 5'/3'-nucleotidase: MSTHC_1394.
- Biotin <=> Biotinyl-5'-AMP. ATP + Biotin <=> Diphosphate + Biotinyl-5'-AMP (R01074, EC 6.3.4.15). Catalysed by BirA family transcriptional regulator, biotin operon repressor / biotin---[acetyl-CoA-carboxylase] ligase: MSTHC_1045.
- Biotinyl-5'-AMP <=> Holo-[carboxylase]. Biotinyl-5'-AMP + Apo-[carboxylase] <=> AMP + Holo-[carboxylase] (R05145, EC 6.3.4.15). Catalysed by BirA family transcriptional regulator, biotin operon repressor / biotin---[acetyl-CoA-carboxylase] ligase: MSTHC_1045.
- HCO3- <=> CO2. HCO3- + H+ <=> CO2 + H2O (R10092, EC 4.2.1.1). Catalysed by carbonic anhydrase: MSTHC_0132, MSTHC_1776.
- Starch <=> Dextrin. Starch <=> Dextrin + Maltose (R02112, EC 3.2.1.1). Catalysed by alpha-amylase: MSTHC_1807; alpha-amylase: MSTHC_1806.
- Maltodextrin <=> Maltose. Maltodextrin + H2O <=> Maltose (R11262, EC 3.2.1.1). Catalysed by alpha-amylase: MSTHC_1807; alpha-amylase: MSTHC_1806.
- S-Adenosyl-L-homocysteine <=> S-Inosyl-L-homocysteine. S-Adenosyl-L-homocysteine + H2O <=> S-Inosyl-L-homocysteine + Ammonia (R00193, EC 3.5.4.28). Catalysed by 5-methylthioadenosine/S-adenosylhomocysteine deaminase: MSTHC_2315.
- S-Inosyl-L-homocysteine <=> L-Homocysteine. S-Inosyl-L-homocysteine + H2O <=> Inosine + L-Homocysteine (R12588, EC 3.13.1.9). Catalysed by S-inosyl-L-homocysteine hydrolase: MSTHC_2314.
- Galactosylceramide <=> Sulfatide. Sulfatide + H2O <=> Galactosylceramide + Sulfate (R04856, EC 3.1.6.1). Catalysed by arylsulfatase: MSTHC_0313.
- Reduced FMN <=> Prenylated FMNH2. Dimethylallyl phosphate + Reduced FMN <=> Prenylated FMNH2 + Orthophosphate (R11225, EC 2.5.1.129). Catalysed by flavin prenyltransferase: MSTHC_1882.
- 5,6,7,8-Tetrahydromethanopterin + Formaldehyde <=> 5,10-Methylenetetrahydromethanopterin. 5,6,7,8-Tetrahydromethanopterin + Formaldehyde <=> 5,10-Methylenetetrahydromethanopterin + H2O (R08058, EC 4.2.1.147). Catalysed by 5,6,7,8-tetrahydromethanopterin hydro-lyase: MSTHC_0717; bifunctional enzyme Fae/Hps: MSTHC_1499.
- Molybdoenzyme molybdenum cofactor <=> Guanylyl molybdenum cofactor. Molybdoenzyme molybdenum cofactor + GTP <=> Guanylyl molybdenum cofactor + Diphosphate (R11581, EC 2.7.7.77). Catalysed by molybdenum cofactor guanylyltransferase: MSTHC_0558.
- 5-Oxoproline <=> L-Glutamate. ATP + 5-Oxoproline + 2 H2O <=> ADP + Orthophosphate + L-Glutamate (R00251, EC 3.5.2.9). Catalysed by 5-oxoprolinase (ATP-hydrolysing): MSTHC_0011.
- Propanoate <=> Propanoyl-CoA. ATP + Propanoate + CoA <=> ADP + Orthophosphate + Propanoyl-CoA (R00920, EC 6.2.1.13). Catalysed by acetate---CoA ligase (ADP-forming) subunit alpha: MSTHC_2284; acetate---CoA ligase (ADP-forming) subunit beta: MSTHC_2266.
- Propanoate <=> Propanoyl-CoA. ATP + Propanoate + CoA <=> AMP + Diphosphate + Propanoyl-CoA (R00925, EC 6.2.1.1). Catalysed by acetyl-CoA synthetase: MSTHC_2444.
- Propanoate <=> Propanoyl phosphate. ATP + Propanoate <=> ADP + Propanoyl phosphate (R01353, EC 2.7.2.1). Catalysed by acetate kinase: MSTHC_2267.
- myo-Inositol 4-phosphate <=> myo-Inositol. myo-Inositol 4-phosphate + H2O <=> myo-Inositol + Orthophosphate (R01186, EC 3.1.3.25). Catalysed by myo-inositol-1(or 4)-monophosphatase: MSTHC_0291.
- 5-Hydroxy-N-formylkynurenine <=> 5-Hydroxykynurenine. 5-Hydroxy-N-formylkynurenine + H2O <=> 5-Hydroxykynurenine + Formate (R04911, EC 3.5.1.9). Catalysed by arylformamidase: MSTHC_0901.
- 4-Deoxy-L-threo-hex-4-enopyranuronate <=> 5-Dehydro-4-deoxy-D-glucuronate (R13196, EC 4.2.99.25). Catalysed by unsaturated pyranuronate lyase: MSTHC_0020.
- D-Glucose 6-phosphate <=> D-Fructose 6-phosphate (R00771, EC 5.3.1.9). Catalysed by glucose-6-phosphate isomerase, archaeal: MSTHC_2005, MSTHC_2134.
- D-Glucose 6-phosphate <=> 1D-myo-Inositol 3-phosphate (R07324, EC 5.5.1.4). Catalysed by myo-inositol-1-phosphate synthase: MSTHC_1413.
- Cys-Gly <=> Glycine + L-Cysteine. Cys-Gly + H2O <=> L-Cysteine + Glycine (R00899, EC 3.4.11.2, 3.4.13.-). Catalysed by aminopeptidase N: MSTHC_0724; dipeptidase D: MSTHC_0320.
- R-S-Cysteinylglycine <=> S-Substituted L-cysteine. R-S-Cysteinylglycine + H2O <=> S-Substituted L-cysteine + Glycine (R04951, EC 3.4.11.2, 3.4.13.-). Catalysed by aminopeptidase N: MSTHC_0724; dipeptidase D: MSTHC_0320.
- Glutathione disulfide <=> Glutathione. 2 Glutathione + NADP+ <=> Glutathione disulfide + NADPH + H+ (R00115, EC 1.8.1.7). Catalysed by glutathione reductase (NADPH): MSTHC_1786.
- L-Fuculose 1-phosphate <=> Glycerone phosphate. L-Fuculose 1-phosphate <=> Glycerone phosphate + (S)-Lactaldehyde (R02262, EC 4.1.2.17). Catalysed by L-fuculose-phosphate aldolase: MSTHC_1257.
- (R)-Malate <=> Pyruvate. (R)-Malate + NAD+ <=> Pyruvate + CO2 + NADH + H+ (R00215, EC 1.1.1.83). Catalysed by tartrate dehydrogenase/decarboxylase / D-malate dehydrogenase: MSTHC_1302.
- L-Asparagine <=> L-Aspartate. ATP + L-Aspartate + L-Glutamine + H2O <=> AMP + Diphosphate + L-Asparagine + L-Glutamate (R00578, EC 6.3.5.4). Catalysed by asparagine synthase (glutamine-hydrolysing): MSTHC_0570.
- ITP <=> IMP. ITP + H2O <=> IMP + Diphosphate (R00720, EC 3.6.1.66). Catalysed by XTP/dITP diphosphohydrolase: MSTHC_0869.
- ITP <=> IDP. ATP + IDP <=> ADP + ITP (R00722, EC 2.7.4.6). Catalysed by nucleoside-diphosphate kinase: MSTHC_2395.
- O-Acetyl-L-homoserine <=> L-Homocysteine. O-Acetyl-L-homoserine + Hydrogen sulfide <=> L-Homocysteine + Acetate (R01287, EC 2.5.1.49). Catalysed by O-acetylhomoserine (thiol)-lyase: MSTHC_0379.
- Deoxycytidine <=> dCMP. dCMP + H2O <=> Deoxycytidine + Orthophosphate (R01664, EC 3.1.3.5). Catalysed by 5'/3'-nucleotidase: MSTHC_1394.
- (R)-S-Lactoylglutathione <=> (R)-Lactate. (R)-S-Lactoylglutathione + H2O <=> Glutathione + (R)-Lactate (R01736, EC 3.1.2.6). Catalysed by hydroxyacylglutathione hydrolase: MSTHC_0259, MSTHC_1491.
- O-Acetyl-L-homoserine <=> L-Homoserine. Acetyl-CoA + L-Homoserine <=> CoA + O-Acetyl-L-homoserine (R01776, EC 2.3.1.31). Catalysed by homoserine O-acetyltransferase/O-succinyltransferase: MSTHC_0378.
- O-Acetyl-L-homoserine <=> L-Homocysteine. O-Acetyl-L-homoserine + Thiosulfate + Thioredoxin + H+ <=> L-Homocysteine + Sulfite + Thioredoxin disulfide + Acetate (R02026). Catalysed by O-acetylhomoserine (thiol)-lyase: MSTHC_0379.
- Nicotinamide-beta-riboside <=> Nicotinamide D-ribonucleotide. Nicotinamide D-ribonucleotide + H2O <=> Nicotinamide-beta-riboside + Orthophosphate (R02323, EC 3.1.3.5). Catalysed by 5'/3'-nucleotidase: MSTHC_1394.
- Nicotinamide D-ribonucleotide <=> NAD+. NAD+ + H2O <=> AMP + Nicotinamide D-ribonucleotide (R00103, EC 3.6.1.22). Catalysed by NAD+ diphosphatase: MSTHC_0438.
- Nicotinamide D-ribonucleotide <=> NAD+. ATP + Nicotinamide D-ribonucleotide <=> Diphosphate + NAD+ (R00137, EC 2.7.7.1). Catalysed by nicotinamide-nucleotide adenylyltransferase: MSTHC_0890.
- Deoxyuridine <=> dUMP. dUMP + H2O <=> Deoxyuridine + Orthophosphate (R02102, EC 3.1.3.5). Catalysed by 5'/3'-nucleotidase: MSTHC_1394.
- (R)-S-Lactoylglutathione <=> Methylglyoxal. (R)-S-Lactoylglutathione <=> Glutathione + Methylglyoxal (R02530, EC 4.4.1.5). Catalysed by lactoylglutathione lyase: MSTHC_0439.
- beta-D-Fructose 6-phosphate <=> alpha-D-Glucose 6-phosphate. alpha-D-Glucose 6-phosphate <=> beta-D-Fructose 6-phosphate (R02740, EC 5.3.1.9). Catalysed by glucose-6-phosphate isomerase, archaeal: MSTHC_2005, MSTHC_2134.
- 3-Oxoacyl-[acyl-carrier protein] <=> (3R)-3-Hydroxyacyl-[acyl-carrier protein]. (3R)-3-Hydroxyacyl-[acyl-carrier protein] + NADP+ <=> 3-Oxoacyl-[acyl-carrier protein] + NADPH + H+ (R02767, EC 1.1.1.100). Catalysed by 3-oxoacyl-[acyl-carrier protein] reductase: MSTHC_0473.
- XTP <=> Xanthosine 5'-phosphate. XTP + H2O <=> Xanthosine 5'-phosphate + Diphosphate (R02720, EC 3.6.1.66). Catalysed by XTP/dITP diphosphohydrolase: MSTHC_0869.
- Reduced coenzyme F420 <=> Coenzyme F420. Coenzyme F420 + Hydrogen <=> Reduced coenzyme F420 (R03025, EC 1.12.98.1). Catalysed by coenzyme F420 hydrogenase subunit alpha: MSTHC_1871; coenzyme F420 hydrogenase subunit beta: MSTHC_1723, MSTHC_1874; coenzyme F420 hydrogenase subunit delta: MSTHC_1872; coenzyme F420 hydrogenase subunit gamma: MSTHC_1873.
- 3'-AMP <=> Adenosine. 3'-AMP + H2O <=> Adenosine + Orthophosphate (R01562, EC 3.1.3.6). Catalysed by 5'/3'-nucleotidase: MSTHC_1394.
- 3'-UMP <=> Uridine. 3'-UMP + H2O <=> Uridine + Orthophosphate (R01877, EC 3.1.3.6). Catalysed by 5'/3'-nucleotidase: MSTHC_1394.
- Carbamate <=> Carbamoyl phosphate. ATP + Carbamate <=> ADP + Carbamoyl phosphate (R01395, EC 6.3.5.5). Catalysed by carbamoyl-phosphate synthase large subunit: MSTHC_0334; carbamoyl-phosphate synthase small subunit: MSTHC_0335.
- L-Selenocysteine <=> L-Alanine + Hydrogen selenide. L-Selenocysteine + Reduced acceptor <=> Hydrogen selenide + L-Alanine + Acceptor (R03599, EC 4.4.1.16). Catalysed by cysteine desulfurase / selenocysteine lyase: MSTHC_0395, MSTHC_1238.
- Phylloquinone <=> Phylloquinol. Phylloquinone + NADH + H+ <=> Phylloquinol + NAD+ (R03816, EC 1.6.5.2). Catalysed by NAD(P)H dehydrogenase (quinone): MSTHC_1286; NAD(P)H dehydrogenase (quinone): MSTHC_0800.
- Glutaminyl-tRNA <=> L-Glutamyl-tRNA(Gln). Glutaminyl-tRNA + L-Glutamate + Orthophosphate + ADP <=> L-Glutamyl-tRNA(Gln) + L-Glutamine + ATP + H2O (R03905, EC 6.3.5.7). Catalysed by aspartyl-tRNA(Asn)/glutamyl-tRNA(Gln) amidotransferase subunit A: MSTHC_1636; aspartyl-tRNA(Asn)/glutamyl-tRNA(Gln) amidotransferase subunit B: MSTHC_1637; aspartyl-tRNA(Asn)/glutamyl-tRNA(Gln) amidotransferase subunit C: MSTHC_1635; glutamyl-tRNA(Gln) amidotransferase subunit E: MSTHC_0342; glutamyl-tRNA(Gln) amidotransferase subunit D: MSTHC_2335.
- 3'-CMP <=> Cytidine. 3'-CMP + H2O <=> Cytidine + Orthophosphate (R02370, EC 3.1.3.6). Catalysed by 5'/3'-nucleotidase: MSTHC_1394.
- Selenohomocysteine <=> L-Selenomethionine. Selenohomocysteine + 5-Methyltetrahydropteroyltri-L-glutamate <=> L-Selenomethionine + Tetrahydropteroyltri-L-glutamate (R09365, EC 2.1.1.14). Catalysed by 5-methyltetrahydropteroyltriglutamate--homocysteine methyltransferase: MSTHC_0298, MSTHC_1432, MSTHC_1433.
- L-Selenomethionine <=> Selenomethionyl-tRNA(Met). ATP + L-Selenomethionine + tRNA(Met) <=> AMP + Diphosphate + Selenomethionyl-tRNA(Met) (R04773, EC 6.1.1.10). Catalysed by methionyl-tRNA synthetase: MSTHC_1802.
- Guanosine 3'-phosphate <=> Guanosine. Guanosine 3'-phosphate + H2O <=> Guanosine + Orthophosphate (R02148, EC 3.1.3.6). Catalysed by 5'/3'-nucleotidase: MSTHC_1394.
- cis-2-Chloro-4-carboxymethylenebut-2-en-1,4-olide <=> 2-Chloromaleylacetate. cis-2-Chloro-4-carboxymethylenebut-2-en-1,4-olide + H2O <=> 2-Chloromaleylacetate (R05511, EC 3.1.1.45). Catalysed by carboxymethylenebutenolidase: MSTHC_2388.
- Cobalt-precorrin 3 <=> Cobalt-precorrin 4. Cobalt-precorrin 3 + S-Adenosyl-L-methionine <=> Cobalt-precorrin 4 + S-Adenosyl-L-homocysteine (R05809, EC 2.1.1.131). Catalysed by precorrin-3B C17-methyltransferase / cobalt-factor III methyltransferase: MSTHC_1708.
- (R,R)-Tartaric acid <=> 2-Hydroxy-3-oxosuccinate. (R,R)-Tartaric acid + NAD+ <=> 2-Hydroxy-3-oxosuccinate + NADH + H+ (R06180, EC 1.1.1.93). Catalysed by tartrate dehydrogenase/decarboxylase / D-malate dehydrogenase: MSTHC_1302.
- 4-Fluoromuconolactone <=> 2-Maleylacetate. 4-Fluoromuconolactone + H2O <=> 2-Maleylacetate + Hydrofluoric acid (R08121, EC 3.1.1.45). Catalysed by carboxymethylenebutenolidase: MSTHC_2388.
- Propan-2-ol <=> Acetone. Acetone + NADPH + H+ <=> Propan-2-ol + NADP+ (R01550, EC 1.1.1.80). Catalysed by isopropanol dehydrogenase (NADP+): MSTHC_0299.
- (S)-2-Aminobutanoate <=> 2-Oxobutanoate. (S)-2-Aminobutanoate + 2-Oxoglutarate <=> 2-Oxobutanoate + L-Glutamate (R10991, EC 2.6.1.42). Catalysed by branched-chain amino acid aminotransferase: MSTHC_1665.

Other genes on the map:
- MSTHC_1742: putative ABC transporter ATP-binding protein [K00400]
- MSTHC_1767: Methyl coenzyme M reductase system component A2 [K00400]
- MSTHC_1010: V-type ATP synthase subunit G [K02107]
- MSTHC_2524: Sodium-transporting ATPase subunit B [K02108]
- MSTHC_2522: ATP synthase B chain [K02109]
- MSTHC_2523: Sodium-transporting ATPase subunit E [K02110]
- MSTHC_2521: Sodium-transporting ATPase subunit A [K02111; EC 7.1.2.2, 7.2.2.1]
- MSTHC_2528: ATP synthase beta chain [K02112; EC 7.1.2.2, 7.2.2.1]
- MSTHC_2527: ATP synthase epsilon chain [K02114]
- MSTHC_2520: Sodium-transporting ATPase subunit G [K02115]
- MSTHC_1004: V-type ATP synthase subunit A [K02117; EC 7.1.2.2, 7.2.2.1]
- MSTHC_1003: V-type ATP synthase subunit B [K02118]
- MSTHC_1006: V-type ATP synthase subunit C [K02119]
- MSTHC_1002: V-type ATP synthase subunit D [K02120]
- MSTHC_1007: V-type ATP synthase subunit E [K02121]
- MSTHC_1005: V-type ATP synthase subunit F [K02122]
- MSTHC_1009: V-type ATP synthase subunit I [K02123]
- MSTHC_1008: V-type ATP synthase subunit K [K02124]
- MSTHC_1647: Methyl coenzyme M reductase operon protein C [K03421]
- MSTHC_1648: Methyl coenzyme M reductase operon protein D [K03422]

Modules complete in this genome:
- Valine/isoleucine biosynthesis, pyruvate => valine / 2-oxobutanoate => isoleucine (M00019)
- Cysteine biosynthesis, serine => cysteine (M00021)
- Tryptophan biosynthesis, chorismate => tryptophan (M00023)
- Methanogenesis, methanol => methane (M00356)
- Methanogenesis, acetate => methane (M00357)
- C10-C20 isoprenoid biosynthesis, bacteria (M00364)
- C10-C20 isoprenoid biosynthesis, archaea (M00365)
- Ornithine biosynthesis, glutamate => ornithine (M00028)
- Adenine ribonucleotide biosynthesis, IMP => ADP,ATP (M00049)
- De novo pyrimidine biosynthesis, glutamine (+ PRPP) => UMP (M00051)
- Pyrimidine ribonucleotide biosynthesis, UMP => UDP/UTP,CDP/CTP (M00052)
- Citrate cycle, first carbon oxidation, oxaloacetate => 2-oxoglutarate (M00010)
- Glycolysis, core module involving three-carbon compounds (M00002)
- PRPP biosynthesis, ribose-5P => PRPP (M00005)
- Glycolysis (Embden-Meyerhof pathway), glucose => pyruvate (M00001)
- Proline biosynthesis, glutamate => proline (M00015)
- F420 biosynthesis, archaea (M00378)
- Isoleucine biosynthesis, pyruvate => 2-oxobutanoate (M00535)
- Acetyl-CoA pathway, CO2 => acetyl-CoA (M00422)
- Methanogenesis, methylamine/dimethylamine/trimethylamine => methane (M00563)
- 2-Oxocarboxylic acid chain extension, 2-oxoglutarate => 2-oxoadipate => 2-oxopimelate => 2-oxosuberate (M00608)
- Methanogenesis, CO2 => methane (M00567)
- V/A-type ATPase, prokaryotes (M00159)
- Phosphate acetyltransferase-acetate kinase pathway, acetyl-CoA => acetate (M00579)
- Pentose phosphate pathway, archaea, fructose-6P => ribose-5P (M00580)
- Leucine biosynthesis, 2-oxoisovalerate => 2-oxoisocaproate (M00432)
- CAM (Crassulacean acid metabolism), dark (M00168)
- Pyruvate oxidation, pyruvate => acetyl-CoA (M00307)
- Nitrogen fixation, nitrogen => ammonia (M00175)
- C5 isoprenoid biosynthesis, mevalonate pathway, archaea (M00849)
- Arginine biosynthesis, ornithine => arginine (M00844)
- Heme biosynthesis, archaea, siroheme => heme (M00847)
- dTDP-L-Rha biosynthesis, Glc-1P => dTDP-L-Rha (M00793)
- Coenzyme F430 biosynthesis, sirohydrochlorin => coenzyme F430 (M00836)
- Molybdenum cofactor biosynthesis, GTP => molybdenum cofactor (M00880)
- Pentose bisphosphate pathway (nucleoside degradation), archaea, nucleoside/NMP => 3-PGA/glycerone phosphate (M00968)
- UDP-GlcNAc biosynthesis, prokaryotes, Fru-6P => UDP-GlcNAc (M00909)
- Pyridoxal phosphate biosynthesis, R5P + glyceraldehyde-3P + glutamine => pyridoxal-P (M00916)
- Methanofuran biosynthesis (M00935)
- Thiamine biosynthesis, archaea, AIR (+ NAD+) => TMP/TPP (M00896)
- Thiamine salvage pathway, HMP/HET => TMP (M00899)
- GDP-Man biosynthesis, Fru-6P => GDP-Man (M01000)

Related pathways:
- Glycolysis / Gluconeogenesis; Citrate cycle (TCA cycle); Pentose phosphate pathway; Pentose and glucuronate interconversions; Fructose and mannose metabolism; Galactose metabolism; Fatty acid biosynthesis; Fatty acid degradation; Ubiquinone and other terpenoid-quinone biosynthesis; Oxidative phosphorylation; Arginine biosynthesis; Purine metabolism; Pyrimidine metabolism; Alanine, aspartate and glutamate metabolism; Glycine, serine and threonine metabolism; Monobactam biosynthesis; Cysteine and methionine metabolism; Valine, leucine and isoleucine degradation; Valine, leucine and isoleucine biosynthesis; Lysine biosynthesis; Lysine degradation; Arginine and proline metabolism; Carbapenem biosynthesis; Histidine metabolism; Tyrosine metabolism; Phenylalanine metabolism; Chlorocyclohexane and chlorobenzene degradation; Fluorobenzoate degradation; Tryptophan metabolism; Phenylalanine, tyrosine and tryptophan biosynthesis; Novobiocin biosynthesis; beta-Alanine metabolism; Taurine and hypotaurine metabolism; Selenocompound metabolism; D-Amino acid metabolism; Glutathione metabolism; Starch and sucrose metabolism; Amino sugar and nucleotide sugar metabolism; Streptomycin biosynthesis; Polyketide sugar unit biosynthesis; Acarbose and validamycin biosynthesis; Exopolysaccharide biosynthesis; Inositol phosphate metabolism; Glycerophospholipid metabolism; Pyruvate metabolism; Toluene degradation; Aminobenzoate degradation; Glyoxylate and dicarboxylate metabolism; Nitrotoluene degradation; Propanoate metabolism; Butanoate metabolism; C5-Branched dibasic acid metabolism; One carbon pool by folate; Methane metabolism; Carbon fixation by Calvin cycle; Other carbon fixation pathways; Thiamine metabolism; Riboflavin metabolism; Vitamin B6 metabolism; Nicotinate and nicotinamide metabolism; Pantothenate and CoA biosynthesis; Biotin metabolism; Folate biosynthesis; Porphyrin metabolism; Terpenoid backbone biosynthesis; Nitrogen metabolism; Sulfur metabolism; Biosynthesis of various plant secondary metabolites
